One subsystem of Diaphorobacter-nitroreducens (paromita98/RECONSTRUCTION-OF-GENOME-SCALE-METABOLIC-MODEL), a genome-scale metabolic model of Diaphorobacter nitroreducens: 29 reactions and 4 genes.

- 3-Hydroxypropanoyl-CoA <-> H2O + Acrylyl-CoA in the cytosol. 3-Hydroxypropionyl-CoA hydro-lyase (EC 4.2.1.17), encoded by NZ_CP016278_1_3775399_3777378 or NZ_CP016278_1_683529_685577. KEGG R03045; MetaNetX MNXR100691.
- (S)-3-Hydroxybutyryl-CoA <-> (R)-3-Hydroxybutanoyl-CoA in the cytosol. (S)-3-Hydroxybutanoyl-CoA 3-epimerase (EC 5.1.2.3), encoded by NZ_CP016278_1_3775399_3777387 or NZ_CP016278_1_683472_685463. KEGG R03276; MetaNetX MNXR108069.
- (3Z)-Dodecenoyl-CoA <-> H+ + (2E)-Dodecenoyl-CoA in the cytosol. 3-cis-Dodecenoyl-CoA delta3-cis-delta2-trans-isomerase (EC 5.3.3.8), encoded by NZ_CP016278_1_3775399_3777378 or NZ_CP016278_1_683529_685577. KEGG R04100; MetaNetX MNXR108657.
- (S)-3-Hydroxydodecanoyl-CoA <-> H2O + (2E)-Dodecenoyl-CoA in the cytosol. (S)-3-Hydroxydodecanoyl-CoA hydro-lyase (EC 4.2.1.17), encoded by NZ_CP016278_1_3775399_3777378 or NZ_CP016278_1_683529_685577. KEGG R04170; MetaNetX MNXR97890.
- 3-Hydroxyisovaleryl-CoA <-> H2O + H+ + Dimethylacryloyl-CoA in the cytosol. 3-Hydroxyisopentyl-CoA hydro-lyase (EC 4.2.1.17), encoded by NZ_CP016278_1_3775399_3777378 or NZ_CP016278_1_683529_685577. KEGG R04137; MetaNetX MNXR97882.
- 2-methyl-3-hydroxy-butyryl-CoA <-> H2O + Tiglyl-CoA in the cytosol. (2S,3S)-3-Hydroxy-2-methylbutanoyl-CoA hydro-liase (EC 4.2.1.17), encoded by NZ_CP016278_1_3775399_3777378 or NZ_CP016278_1_683529_685577. KEGG R04204; MetaNetX MNXR97894.
- H2O + H+ + Tiglyl-CoA <-> 3-Hydroxy-2-methyl-butyryl-CoA in the cytosol. Enoyl-CoA-hydratase-1 (EC 4.2.1.17), encoded by NZ_CP016278_1_3775399_3777378 or NZ_CP016278_1_683529_685577.
- H2O + Methacrylyl-CoA <-> (S)-3-Hydroxyisobutyryl-CoA in the cytosol. (S)-3-Hydroxyisobutyryl-CoA hydro-lyase (EC 4.2.1.17), encoded by NZ_CP016278_1_3775399_3777378 or NZ_CP016278_1_683529_685577. MetaNetX MNXR97885.
- (S)-3-Hydroxyhexadecanoyl-CoA <-> H2O + (2E)-Hexadecenoyl-CoA in the cytosol. (S)-3-Hydroxyhexadecanoyl-CoA hydro-lyase (EC 4.2.1.17), encoded by NZ_CP016278_1_3775399_3777378 or NZ_CP016278_1_683529_685577. KEGG R04738; MetaNetX MNXR97892.
- (S)-3-Hydroxytetradecanoyl-CoA <-> H2O + (2E)-Tetradecenoyl-CoA in the cytosol. (S)-3-Hydroxytetradecanoyl-CoA hydro-lyase (EC 4.2.1.17), encoded by NZ_CP016278_1_3775399_3777378 or NZ_CP016278_1_683529_685577. KEGG R04740; MetaNetX MNXR97891.
- (S)-Hydroxydecanoyl-CoA <-> H2O + (2E)-Decenoyl-CoA in the cytosol. (S)-Hydroxydecanoyl-CoA hydro-lyase (EC 4.2.1.17), encoded by NZ_CP016278_1_3775399_3777378 or NZ_CP016278_1_683529_685577. KEGG R04744; MetaNetX MNXR97889.
- (S)-Hydroxyoctanoyl-CoA <-> H2O + (2E)-Octenoyl-CoA in the cytosol. (S)-Hydroxyoctanoyl-CoA hydro-lyase (EC 4.2.1.17), encoded by NZ_CP016278_1_3775399_3777378 or NZ_CP016278_1_683529_685577. KEGG R04746; MetaNetX MNXR97888.
- (S)-Hydroxyhexanoyl-CoA <-> H2O + (2E)-Hexenoyl-CoA in the cytosol. (S)-Hydroxyhexanoyl-CoA hydro-lyase (EC 4.2.1.17), encoded by NZ_CP016278_1_3775399_3777378 or NZ_CP016278_1_683529_685577. KEGG R04749; MetaNetX MNXR97886.
- cis,cis-3,6-Dodecadienoyl-CoA <-> trans,cis-Lauro-2,6-dienoyl-CoA in the cytosol. cis,cis-3,6-Dodecadienoyl-CoA delta3-cis-delta2-trans-isomerase (EC 5.3.3.8), encoded by NZ_CP016278_1_3775399_3777378 or NZ_CP016278_1_683529_685577. KEGG R04756; MetaNetX MNXR109096.
- H2O + cis-2-Methyl-5-isopropylhexa-2,5-dienoyl-CoA <-> 3-Hydroxy-2,6-dimethyl-5-methylene-heptanoyl-CoA in the cytosol. cis-2-Methyl-5-isopropylhexa-2,5-dienoyl-CoA hydro-lyase (EC 4.2.1.17), encoded by NZ_CP016278_1_3775399_3777378 or NZ_CP016278_1_683529_685577. KEGG R06411; MetaNetX MNXR110228.
- H2O + trans-2-Methyl-5-isopropylhexa-2,5-dienoyl-CoA <-> 3-Hydroxy-2,6-dimethyl-5-methylene-heptanoyl-CoA in the cytosol. trans-2-Methyl-5-isopropylhexa-2,5-dienoyl-CoA hydro-lyase (EC 4.2.1.17), encoded by NZ_CP016278_1_3775399_3777378 or NZ_CP016278_1_683529_685577. KEGG R06412; MetaNetX MNXR110229.
- H2O + 5-Carboxy-2-pentenoyl-CoA <-> H+ + (3S)-3-Hydroxyadipyl-CoA in the cytosol. (3S)-3-hydroxyacyl-CoA hydro-lyase (EC 4.2.1.17), encoded by NZ_CP016278_1_3775399_3777378 or NZ_CP016278_1_683529_685577. MetaNetX MNXR110666.
- (S)-3-Hydroxyacyl-CoA <-> H2O + trans-2-Enoyl-CoA in the cytosol. (3S)-3-Hydroxyacyl-CoA hydro-lyase (EC 4.2.1.17), encoded by NZ_CP016278_1_3775399_3777378 or NZ_CP016278_1_683529_685577. KEGG R02685; MetaNetX MNXR107667.
- (R)-3-Hydroxyacyl-CoA <-> H2O + cis-2,3-Dehydroacyl-CoA in the cytosol. (3R)-3-Hydroxyacyl-CoA hydro-lyase (EC 4.2.1.17), encoded by NZ_CP016278_1_3775399_3777378 or NZ_CP016278_1_683529_685577. KEGG R03224; MetaNetX MNXR108030.
- (S)-3-Hydroxycapryloyl-CoA <-> (R)-3-Hydroxycapryloyl-CoA in the cytosol. (S)-3-Hydroxycapryloyl-CoA 3-epimerase (EC 5.1.2.3), encoded by NZ_CP016278_1_3775399_3777387 or NZ_CP016278_1_683472_685463.
- 3-Hydroxy-OPC8-CoA <-> H2O + trans-2-Enoyl-OPC8-CoA in the cytosol. rxn07679 (EC 4.2.1.17), encoded by NZ_CP016278_1_3775399_3777378 or NZ_CP016278_1_683529_685577. KEGG R07889; MetaNetX MNXR111472.
- 3-Hydroxy-OPC6-CoA <-> H2O + trans-2-Enoyl-OPC6-CoA in the cytosol. rxn07683 (EC 4.2.1.17), encoded by NZ_CP016278_1_3775399_3777378 or NZ_CP016278_1_683529_685577. KEGG R07893; MetaNetX MNXR111476.
- 3-Hydroxy-OPC4-CoA <-> H2O + trans-2-Enoyl-OPC4-CoA in the cytosol. rxn07687 (EC 4.2.1.17), encoded by NZ_CP016278_1_3775399_3777378 or NZ_CP016278_1_683529_685577. KEGG R07897; MetaNetX MNXR111480.
- H2O + (2E)-5-Methylhexa-2,4-dienoyl-CoA <-> 3-Hydroxy-5-methylhex-4-enoyl-CoA in the cytosol. 3-hydroxy-5-methylhex-4-enoyl-CoA hydro-lyase (EC 4.2.1.17), encoded by NZ_CP016278_1_3775399_3777378 or NZ_CP016278_1_683529_685577. KEGG R08093; MetaNetX MNXR111672.
- (S)-3-Hydroxyoctadecanoyl-CoA <-> H2O + (2E)-Octadecenoyl-CoA in the cytosol. 3-hydroxyacyl-CoA dehydratase (3-hydroxyoctadecanoyl-CoA) (EC 4.2.1.17), encoded by NZ_CP016278_1_3775399_3777378 or NZ_CP016278_1_683529_685577.
- Hexadecenoyl-CoA -> H+ + (2E)-Hexadecenoyl-CoA in the cytosol. hexadecenoyl-coa cis-trans isomerization (EC 5.3.3.8), encoded by NZ_CP016278_1_3775399_3777378 or NZ_CP016278_1_683529_685577.
- Octadecenoyl-CoA -> (2E)-Octadecenoyl-CoA in the cytosol. Octadecenoyl-coa cis-trans isomerization (EC 5.3.3.8), encoded by NZ_CP016278_1_3775399_3777378 or NZ_CP016278_1_683529_685577.
- Tetradecenoyl-CoA -> H+ + (2E)-Tetradecenoyl-CoA in the cytosol. tetradecenoyl-coa cis-trans isomerization (EC 5.3.3.8), encoded by NZ_CP016278_1_3775399_3777378 or NZ_CP016278_1_683529_685577.
- H2O + H+ + Methacrylyl-CoA <-> 3-Hydroxyisobutyryl-CoA in the cytosol. Enoyl-CoA hydratase (EC 4.2.1.17), encoded by NZ_CP016278_1_3775399_3777378 or NZ_CP016278_1_683529_685577.

Subsystem: unsaturated, even numbered fatty acid beta-oxidation